A KEGG organism pathway
Organism: Herbaspirillum seropedicae Z67 (Prokaryotes > Bacteria > Betaproteobacteria > Herbaspirillum)
Derived from the reference map by orthology, which does not show that the pathway is active here.

[Reactions]
Anthranilate => Catechol. Anthranilate + Oxygen + NADH + H+ <=> Catechol + Ammonia + CO2 + NAD+ (R00823, EC 1.14.12.1). Catalysed by anthranilate 1,2-dioxygenase large subunit: ACP92_18265; anthranilate 1,2-dioxygenase small subunit: ACP92_18260; anthranilate 1,2-dioxygenase ferredoxin component: ACP92_18255.
Anthranilate => Catechol. Anthranilate + Oxygen + NADPH + H+ <=> Catechol + Ammonia + CO2 + NADP+ (R00825, EC 1.14.12.1). Catalysed by anthranilate 1,2-dioxygenase large subunit: ACP92_18265; anthranilate 1,2-dioxygenase small subunit: ACP92_18260; anthranilate 1,2-dioxygenase ferredoxin component: ACP92_18255.
Vanillate => 3,4-Dihydroxybenzoate. Vanillate + Oxygen + NADH + H+ <=> 3,4-Dihydroxybenzoate + NAD+ + H2O + Formaldehyde (R05274, EC 1.14.13.82). Catalysed by vanillate monooxygenase: ACP92_19930; vanillate monooxygenase ferredoxin subunit: ACP92_19925.
4-Hydroxybenzaldehyde => 4-Hydroxybenzoate. 4-Hydroxybenzaldehyde + NAD+ + H2O <=> 4-Hydroxybenzoate + NADH + H+ (R01293, EC 1.2.1.28). Catalysed by benzaldehyde dehydrogenase (NAD): ACP92_05760, ACP92_22890.
(S)-4-Hydroxymandelate => 4-Hydroxyphenylglyoxylate. (S)-4-Hydroxymandelate + Acceptor <=> 4-Hydroxyphenylglyoxylate + Reduced acceptor (R04160, EC 1.1.99.31). Catalysed by (S)-mandelate dehydrogenase: ACP92_01205.
4-Hydroxyphenylglyoxylate => 4-Hydroxybenzaldehyde. 4-Hydroxyphenylglyoxylate <=> 4-Hydroxybenzaldehyde + CO2 (R02672, EC 4.1.1.7). Catalysed by benzoylformate decarboxylase: ACP92_05765.
(S)-Mandelate => alpha-Oxo-benzeneacetic acid. (S)-Mandelate + FMN <=> alpha-Oxo-benzeneacetic acid + Reduced FMN (R07664, EC 1.1.99.31). Catalysed by (S)-mandelate dehydrogenase: ACP92_01205.
alpha-Oxo-benzeneacetic acid => Benzaldehyde. alpha-Oxo-benzeneacetic acid <=> Benzaldehyde + CO2 (R01764, EC 4.1.1.7). Catalysed by benzoylformate decarboxylase: ACP92_05765.
Benzaldehyde => Benzoate. Benzaldehyde + NAD+ + H2O <=> Benzoate + NADH + H+ (R01419, EC 1.2.1.28). Catalysed by benzaldehyde dehydrogenase (NAD): ACP92_05760, ACP92_22890.
Phenol => 4-Hydroxybenzoate. 4-Hydroxybenzoate <=> Phenol + CO2 (R01238, EC 4.1.1.61). Catalysed by flavin prenyltransferase: ACP92_19850.
Crotonoyl-CoA => (S)-3-Hydroxybutanoyl-CoA. (S)-3-Hydroxybutanoyl-CoA <=> Crotonoyl-CoA + H2O (R03026, EC 4.2.1.17). Catalysed by enoyl-CoA hydratase: ACP92_20645, ACP92_19385.
Benzonitrile => Benzamide. Benzonitrile + H2O <=> Benzamide (R05596, EC 4.2.1.84). Catalysed by nitrile hydratase subunit alpha: ACP92_04665; nitrile hydratase subunit beta: ACP92_04660.
Benzamide => Benzoate. Benzamide + H2O <=> Benzoate + Ammonia (R05590, EC 3.5.1.4). Catalysed by amidase: ACP92_00055, ACP92_04670, ACP92_06720, amiE (ACP92_13160), ACP92_15075, ACP92_21850, ACP92_02850.

Name of this pathway: Aminobenzoate degradation - Herbaspirillum seropedicae Z67
KEGG pathway hsz00627
Class: Metabolism > Xenobiotics biodegradation and metabolism
